One subsystem of Path2Models BMID000000141898, a genome-scale metabolic model of Rickettsia slovaca str. D-CWPP: 1 reaction and 1 gene.
The model assigns no subsystems; reactions are grouped by the KEGG pathway of their KEGG reaction, so a group may be only a fragment of its pathway. Arrows are two-way because the pipeline did not curate directions.

1. UDP-glucose:NAD+ 6-oxidoreductase, EC 1.1.1.22
   H2O + UDP-D-glucose(2-) + 2 NAD(+) ⇌ 3 H(+) + 2 NADH(2-) + UDP-alpha-D-glucuronate(3-)  (intracellular)
   Genes: MC3_06725

Subsystem: Ascorbate and aldarate metabolism